Organism: Saccharomyces cerevisiae
Category: Metabolic

Description
The biosynthesis of cardiolipin (CL) begins in the endoplasmic reticulum. Glycerone phosphate interacts with an NADPH resulting in the release of NADP and glycerol 3-phosphate. Glycerol 3-phosphate reacts with glycerol-3-phosphate O-acyltransferase resulting in the release of 1-acyl-sn-glycerol 3-phosphate (lysophosphatidic acid or LysoPA). The resulting compound reacts with an acyl-CoA via lysophosphatidate acyltransferase, resulting in the release of a phosphatidic acid (PA or 1,2-diacyl-sn-glycerol 3-phosphate). Phosphatidic acid is transported to the mitochondrial outer membrane. Once in, it gets transported into the mitochondrial inner membrane. The phosphatidic acid reacts with cytidine triphosphate through a phosphatidate cytidyltransferase resulting in the release of a CDP-diacylglycerol (CDP-DG). The resulting compound reacts with a glycerol 3-phosphate through a CDP-diacylglycerol-glycerol-3-phosphate 3-phosphatidyltransferase resulting in the release of cytidine monophosphate and phosphatidylglycerophosphate (PGP). PGP reacts with phosphatidylglycerophosphatase GEP4 resulting in the release of phosphatidylglycerol (PG). PG reacts with a CDP-DG through a cardiolipin synthase resulting in the release of CL and cytidine monophosphate. Cardiolipin remodelling begins with the removal of an acyl chain to form 1-monolysocardiolipin (1-MLCL) via the lipase Cld1p. This is followed by the enzyme Taz1p transferring an acyl chain from a phospholipid (e.g. phosphatidylcholine) to reform cardiolipin.

Steps
1. Hydrogen Ion + Glycerone phosphate + NADPH => NADP + Glycerol 3-phosphate
2. (2E)-Hexadecenoyl-CoA + Glycerol 3-phosphate => Coenzyme A + 1-palmitoylglycerol 3-phosphate; catalysed by Glycerol-3-phosphate O-acyltransferase (GPT2, SCT1)
3. Palmityl-CoA + 1-palmitoylglycerol 3-phosphate => Coenzyme A + PA(15:1(9Z)/15:1(9Z)); catalysed by oleoyl-CoA: lysophosphatidate acyltransferase (LOA1, ALE1, TGL4, SLC1, TGL5)
4. Transport: PA(15:1(9Z)/15:1(9Z)) [Mitochondrial Outer Membrane] => PA(15:1(9Z)/15:1(9Z)) [Inner Membrane]; transporter: Ups1/Mdm35p heterodimer (UPS1, MDM35)
5. Transport: PA(15:1(9Z)/15:1(9Z)) [Endoplasmic Reticulum] => PA(15:1(9Z)/15:1(9Z)) [Mitochondrial Outer Membrane]; transporter: ERMES COMPLEX (MMM1, MDM12, MDM10, MDM34)
6. Cytidine triphosphate + Hydrogen Ion + PA(15:1(9Z)/15:1(9Z)) => CDP-DG(15:1(9Z)/15:1(9Z)) + Pyrophosphate; catalysed by Phosphatidate cytidylyltransferase (CDS1, TAM41); EC 2.7.7.41
7. CDP-DG(15:1(9Z)/15:1(9Z)) + Glycerol 3-phosphate => PGP(15:1(9Z)/15:1(9Z)) + Cytidine monophosphate + Hydrogen Ion; catalysed by CDP-diacylglycerol--glycerol-3-phosphate 3-phosphatidyltransferase (PGS1); EC 2.7.8.5
8. PGP(15:1(9Z)/15:1(9Z)) + Water => PG(15:1(9Z)/15:1(9Z)) + Phosphate; catalysed by Phosphatidylglycerophosphatase GEP4, mitochondrial (GEP4); EC 3.1.3.27
9. PG(15:1(9Z)/15:1(9Z)) + CDP-DG(15:1(11Z)/25:1(11Z)) => Cytidine monophosphate + Hydrogen Ion + CL(15:1(9Z)/15:1(9Z)/15:1(11Z)/25:1(11Z)); catalysed by Cardiolipin synthase (CMP-forming) (CRD1); EC 2.7.8.41
10. CL(15:1(9Z)/15:1(9Z)/15:1(11Z)/25:1(11Z)) => CL(15:1(9Z)/15:1(9Z)/15:1(11Z)/25:1(11Z)) (the change is not specified)
11. CL(15:1(9Z)/15:1(9Z)/15:1(11Z)/25:1(11Z)) => 1-MLCL(0:0/16:0/16:0/16:0); catalysed by lipase Cldp1 (CENPK1137D_3078)
12. 1-MLCL(0:0/16:0/16:0/16:0) => 2-MLCL(16:0/16:0/16:0/0:0)
13. 2-MLCL(16:0/16:0/16:0/0:0) => 2-MLCL(16:0/16:0/16:0/0:0) (the change is not specified)
14. 2-MLCL(16:0/16:0/16:0/0:0) => CL(15:1(9Z)/15:1(9Z)/15:1(11Z)/25:1(11Z)); catalysed by transacylase Taz1p (CENPK1137D_1833)

Proteins
Glycerol-3-phosphate O-acyltransferase 2 (GPT2, P36148); Glycerol-3-phosphate O-acyltransferase 1 (SCT1, P32784); acyl-CoA:lyso-phospholipid acyltransferase (ALE1, Q08548); Probable 1-acyl-sn-glycerol-3-phosphate acyltransferase (SLC1, P33333); Lipase 4 (TGL4, P36165); Lysophosphatidic acid:oleoyl-CoA acyltransferase 1 (LOA1, Q06508); Lipase 5 (TGL5, Q12043); CDP-diacylglycerol--glycerol-3-phosphate 3-phosphatidyltransferase (PGS1, P25578); Phosphatidate cytidylyltransferase, mitochondrial (TAM41, P53230); Phosphatidylglycerophosphatase GEP4, mitochondrial (GEP4, P38812); Protein UPS1, mitochondrial (UPS1, Q05776); Mitochondrial distribution and morphology protein 34 (MDM34, P53083); Phosphatidate cytidylyltransferase (CDS1, P38221); Mitochondrial distribution and morphology protein 35 (MDM35, O60200); Maintenance of mitochondrial morphology protein 1 (MMM1, P41800); Mitochondrial distribution and morphology protein 10 (MDM10, P18409); Mitochondrial distribution and morphology protein 12 (MDM12, Q92328); Cardiolipin synthase (CMP-forming) (CRD1, Q07560); lipase Cldp1 (CENPK1137D_3078, N1P9W4); transacylase Taz1p (CENPK1137D_1833, N1NWI7)

Metabolites
(2E)-Hexadecenoyl-CoA; 1-MLCL(0:0/16:0/16:0/16:0); 1-palmitoylglycerol 3-phosphate; 2-MLCL(16:0/16:0/16:0/0:0); CDP-DG(15:1(11Z)/25:1(11Z)); CDP-DG(15:1(9Z)/15:1(9Z)); CL(15:1(9Z)/15:1(9Z)/15:1(11Z)/25:1(11Z)); Coenzyme A; Cytidine monophosphate; Cytidine triphosphate; Glycerol 3-phosphate; Glycerone phosphate; Hydrogen Ion; NADP; NADPH; PA(15:1(9Z)/15:1(9Z)); PG(15:1(9Z)/15:1(9Z)); PGP(15:1(9Z)/15:1(9Z)); Palmityl-CoA; Phosphate; Pyrophosphate; Water

Pathway: Cardiolipin Biosynthesis CL(15:1(9Z)/15:1(9Z)/15:1(11Z)/25:1(11Z)) (SMP0011356, PW012214)